kegg_model (ArnaudBelcour/kegg2bipartitegraph): Aflatoxin biosynthesis, malonyl-CoA => aflatoxin B1
Organism: an organism or community that the file does not name
17 reactions and 17 genes.

1. (1'S)-averantin,[reduced NADPH---hemoprotein reductase]:oxygen oxidoreductase (5'-hydroxylating) (R10317)
   (1'S)-Averantin + [Reduced NADPH---hemoprotein reductase] + Oxygen => (1'S,5'S)-5'-Hydroxyaverantin + [Oxidized NADPH---hemoprotein reductase] + H2O  (cytosol)
   Genes: K17645

2. (1'S,5'S)-hydroxyaverantin:NAD+ oxidoreductase (R10310)
   (1'S,5'S)-5'-Hydroxyaverantin + NAD+ => 5'-Oxoaverantin + NADH + H+  (cytosol)
   Genes: K17652

3. 5'-oxoaverantin hydro-lyase [(1'S,5'S)-averufin forming] (R10475)
   5'-Oxoaverantin => (1'S,5'S)-Averufin + H2O  (cytosol)
   Genes: K17646

4. R10476
   (1'S,5'S)-Averufin + NADPH + H+ + Oxygen => 1'-Hydroxyversicolorone + NADP+ + H2O  (cytosol)
   Genes: K24440

5. R10477
   1'-Hydroxyversicolorone + NADPH + H+ + Oxygen => Versiconal hemiacetal acetate + NADP+ + H2O  (cytosol)
   Genes: K24855

6. versiconal-hemiacetal-acetate O-acetylhydrolase (R10401)
   Versiconal hemiacetal acetate + H2O => Versiconal + Acetate  (cytosol)
   Genes: K17648

7. versiconal hydro-lyase (versicolorin-B forming) (R10402)
   Versiconal => Versicolorin B + H2O  (cytosol)
   Genes: K17646

8. R10479
   Versicolorin B + Oxygen + NADPH + H+ => Versicolorin A + NADP+ + 2 H2O  (cytosol)
   Genes: K24439

9. RXN-9496 (R10481)
   Versicolorin A => 6-Demethylsterigmatocystin  (cytosol)
   Genes: K24438 or K24856 or K24857 or K24858

10. S-adenosyl-L-methionine:6-demethylsterigmatocystin 6-O-methyltransferase (R03112)
   S-Adenosyl-L-methionine + 6-Demethylsterigmatocystin => S-Adenosyl-L-homocysteine + Sterigmatocystin  (cytosol)
   Genes: K17649

11. S-adenosyl-L-methionine:sterigmatocystin 8-O-methyltransferase (R03111)
   S-Adenosyl-L-methionine + Sterigmatocystin => S-Adenosyl-L-homocysteine + O-Methylsterigmatocystin  (cytosol)
   Genes: K17650

12. 8-O-methylsterigmatocystin,[reduced NADPH---hemoprotein reductase]:oxygen oxidoreductase (aflatoxin-B forming) (R10319)
   O-Methylsterigmatocystin + 2 [Reduced NADPH---hemoprotein reductase] + 2 Oxygen => Aflatoxin B1 + 2 [Oxidized NADPH---hemoprotein reductase] + H2O + Methanol + CO2  (cytosol)
   Genes: K17651

13. (1'S)-averantin,[reduced NADPH---hemoprotein reductase]:oxygen oxidoreductase (5'-hydroxylating) (R10318)
   (1'S)-Averantin + [Reduced NADPH---hemoprotein reductase] + Oxygen => (1'S,5'R)-5'-Hydroxyaverantin + [Oxidized NADPH---hemoprotein reductase] + H2O  (cytosol)
   Genes: K17645

14. (1'S,5'R)-hydroxyaverantin:NAD+ oxidoreductase (R10311)
   (1'S,5'R)-5'-Hydroxyaverantin + NAD+ => 5'-Oxoaverantin + NADH + H+  (cytosol)
   Genes: K17652

15. malonyl-CoA:hexanoate malonyltransferase (norsolorinic acid anthrone-forming) (R10239)
   7 Malonyl-CoA + Hexanoyl-[acp] => 7 CoA + Norsolorinic acid anthrone + Acyl-carrier protein + 7 CO2 + 2 H2O  (cytosol)
   Genes: K15316

16. norsolorinic acid anthrone:oxygen 9-oxidoreductase (norsolorinic acid-forming) (R10224)
   Norsolorinic acid anthrone + Oxygen => Norsolorinic acid + H2O  (cytosol)
   Genes: K17643

17. (1'S)-averantin:NADP+ oxidoreductase (R10309)
   (1'S)-Averantin + NADP+ => Norsolorinic acid + NADPH + H+  (cytosol)
   Genes: K17644

Genes: K17651, K24855, K24440, K17643, K24439, K17646, K17645, K17652, K15316, K17650, K24438, K24856, K24857, K24858, K17644, K17649, K17648